One subsystem of Model Exported from COBRA Toolbox (hongzhonglu/yeast_GEM_multi_omics_analysis), a genome-scale metabolic model of Saccharomyces cerevisiae S288C: 11 reactions and 5 genes.

1. S-formylglutathione hydralase
   H2O + S-formylglutathione → formate + glutathione + H+  (cytoplasm)
   Genes: YJL068C
   Note: rxnDirection curated (PR #227)

2. 2-Deoxy-D-glucose 6-phosphate phosphohydrolase
   H2O + 2-deoxy-D-glucose 6-phosphate ⇌ phosphate + 2-deoxy-D-glucose  (cytoplasm)
   Genes: DOG2 or DOG1
   Note: added after new annotation (PR #142)

3. Fatty aldehyde dehydrogenase HFD1 (EC 1.2.1.3)
   H2O + NAD + trans-3-Chloroallyl aldehyde ⇌ 2 H+ + NADH + trans-3-Chloroacrylic acid  (cytoplasm)
   Genes: HFD1
   Note: added after new annotation (PR #142) | model.S(942,3664) curated (PR #222) | model.S(947,3664) curated (PR #222)

4. Fatty aldehyde dehydrogenase HFD1 (EC 1.2.1.3)
   H2O + NAD + cis-3-Chloroallyl aldehyde ⇌ 2 H+ + NADH + cis-3-Chloroacrylic acid  (cytoplasm)
   Genes: HFD1
   Note: added after new annotation (PR #142) | model.S(942,3665) curated (PR #222) | model.S(947,3665) curated (PR #222)

5. Chloroacetaldehyde:NAD+ oxidoreductase
   H2O + NAD + Chloroacetaldehyde ⇌ 2 H+ + NADH + Chloroacetic acid  (cytoplasm)
   Genes: HFD1
   Note: added after new annotation (PR #142) | model.S(601,3666) curated (PR #222)

6. Aldehyde:NAD+ oxidoreductase
   H2O + NAD + Perillyl aldehyde ⇌ 2 H+ + NADH + Perillic acid  (cytoplasm)
   Genes: HFD1
   Note: added after new annotation (PR #142) | model.S(601,3667) curated (PR #222)

7. beta-glucosidase (methyl-alpha-D-glucoside)
   H2O + methyl alpha-D-glucopyranoside ⇌ D-glucose + methanol  (cytoplasm)

8. arabinose reductase (D-arabinose)
   D-arabinose + H+ + NADPH → NADP(+) + D-arabinitol  (cytoplasm)
   Note: added after the Biolog update (PR #149); D-arabinose_C Source

9. D-arabinose 1-dehydrogenase (NADP)
   D-arabinose + NADP(+) → D-arabinono-1,4-lactone + H+ + NADPH  (cytoplasm)
   Genes: ARA1

10. Carboxylic ester hydrolases
   acetate + H+ + Hydroquinone → H2O + 4-hydroxyphenyl acetate  (cytoplasm)
   Note: metabolites observed in metabolomics data (PR #156)

11. 3-oxopropanoate carboxy-lyase
   H+ + 3-oxopropanoate → acetaldehyde + CO2  (cytoplasm)
   Note: metabolites observed in metabolomics data (PR #156)

Genes: ARA1, YJL068C, DOG2, DOG1, HFD1

Subsystem: Alternate carbon metabolism